TETRAHYDROBIOPTERIN METABOLISM in an organism or community that the file does not name
Subsystem of BackhedF 2015 SID1 4M bin 20 (danielan49378-dotcom/spatial-dfba-microbiome), a genome-scale metabolic model of an organism or community that the file does not name. It holds 3 reactions and 1 gene.
The model file names no subsystems; reactions are grouped by the subsystem or pathway that their identifiers have in BiGG, VMH, KEGG or MetaCyc, so a group may be only a fragment of its pathway.

- GTP + H2O => Formamidopyrimidine nucleoside triphosphate in the cytosol. GTP 7, 8-8, 9-Dihydrolase (EC 3.5.4.16), encoded by BackhedF_2015__SID1_4M__bin.20.fa.RAST.CDS.1711.
- 7,8-dihydroneopterin 3-triphosphate(4-) + H2O => 2,5-Diamino-6-(5-triphosphoryl-3,4-trihydroxy-2-oxopentyl)- amino-4-oxopyrimidine in the cytosol. 2-Amino-4-Hydroxy-6- (Erythro-1, 2, 3-Trihydroxypropyl) Dihydropteridine Triphosphate 7, 8-8, 9-Dihydrolase (EC 3.5.4.16), encoded by BackhedF_2015__SID1_4M__bin.20.fa.RAST.CDS.1711.
- 2,5-Diaminopyrimidine nucleoside triphosphate => 2,5-Diamino-6-(5-triphosphoryl-3,4-trihydroxy-2-oxopentyl)- amino-4-oxopyrimidine in the cytosol. GTP 7, 8-8, 9-Dihydrolase (EC 3.5.4.16), encoded by BackhedF_2015__SID1_4M__bin.20.fa.RAST.CDS.1711.